A KEGG organism pathway
Organism: Methanosarcina mazei S-6 (Prokaryotes > Archaea > Methanobacteriota > Methanosarcina)
Genes are placed on KEGG's reference pathway by orthology. The organism may not use every step.

[Interactions and regulation (reference wiring, genes placed by orthology)]
- MSMAS_0973 [cheA]/MSMAS_3337 [cheA] activates MSMAS_0971 [cheY]/MSMAS_3335 [cheY] and MSMAS_0972 [cheB]/MSMAS_3336 [cheB] by phosphorylation.
- MSMAS_0972 [cheB]/MSMAS_3336 [cheB] activates and inhibits MSMAS_0968 [mcp]/MSMAS_3011 [mcp]/MSMAS_3333 [mcp] by demethylation.
- MSMAS_0968 [mcp]/MSMAS_3011 [mcp]/MSMAS_3333 [mcp] activates the complex of MSMAS_0969 [cheW]/MSMAS_3332 [cheW] + MSMAS_0973 [cheA]/MSMAS_3337 [cheA].
- MSMAS_0971 [cheY]/MSMAS_3335 [cheY] dissociates from MSMAS_0974 [cheC]/MSMAS_3339 [cheC].
- MSMAS_0974 [cheC]/MSMAS_3339 [cheC] binds MSMAS_0975 [cheD]/MSMAS_3340 [cheD].
- MSMAS_0975 [cheD]/MSMAS_3340 [cheD] activates MSMAS_0968 [mcp]/MSMAS_3011 [mcp]/MSMAS_3333 [mcp].
- MSMAS_0976 [cheR]/MSMAS_3338 [cheR] activates and inhibits MSMAS_0968 [mcp]/MSMAS_3011 [mcp]/MSMAS_3333 [mcp] by methylation.

[Genes]
- MSMAS_0968: Methyl-accepting chemotaxis protein [K03406]
- MSMAS_3011: Methyl-accepting chemotaxis protein [K03406]
- MSMAS_3333: Methyl-accepting chemotaxis protein [K03406]
- MSMAS_0973: Signal transduction histidine kinase CheA [K03407; EC 2.7.13.3]
- MSMAS_3337: Signal transduction histidine kinase CheA [K03407; EC 2.7.13.3]
- MSMAS_0969: Positive regulator of CheA protein activity (CheW) [K03408]
- MSMAS_3332: Positive regulator of CheA protein activity (CheW) [K03408]
- MSMAS_0971: Chemotaxis regulator - transmits chemoreceptor signals to flagelllar motor components CheY [K03413]
- MSMAS_3335: Chemotaxis regulator - transmits chemoreceptor signals to flagelllar motor components CheY [K03413]
- MSMAS_0974: Chemotaxis protein CheC --inhibitor of MCP methylation [K03410]
- MSMAS_3339: Chemotaxis protein CheC --inhibitor of MCP methylation [K03410]
- MSMAS_0972: Chemotaxis response regulator protein-glutamate methylesterase CheB [K03412; EC 3.1.1.61, 3.5.1.44]
- MSMAS_3336: Chemotaxis response regulator protein-glutamate methylesterase CheB [K03412; EC 3.1.1.61, 3.5.1.44]
- MSMAS_0975: Chemotaxis protein CheD [K03411; EC 3.5.1.44]
- MSMAS_3340: Chemotaxis protein CheD [K03411; EC 3.5.1.44]
- MSMAS_0976: Chemotaxis protein methyltransferase CheR [K00575; EC 2.1.1.80]
- MSMAS_3338: Chemotaxis protein methyltransferase CheR [K00575; EC 2.1.1.80]

The pathway described above: Bacterial chemotaxis - Methanosarcina mazei S-6
KEGG pathway mmj02030
Class: Cellular Processes > Cell motility

Chemotaxis is the process by which cells sense chemical gradients in their environment and then move towards more favorable conditions. In chemotaxis, events at the receptors control autophosphorylation of the CheA histidine kinase, and the phosphohistidine is the substrate for the response regulator CheY, which catalyzes the transfer of the phosphoryl group to a conserved aspartate. The resulting CheY-P can interact with the switch mechanism in the motor. This interaction causes a change in behavior, such as in direction or speed of rotation of flagella.
